Path2Models BMID000000141142: One carbon pool by folate
Organism: Corallococcus coralloides (strain ATCC 25202 / DSM 2259 / NBRC 100086 / M2)
25 reactions and 13 genes.
The model assigns no subsystems; reactions are grouped by the KEGG pathway of their KEGG reaction, so a group may be only a fragment of its pathway. Arrows are two-way because the pipeline did not curate directions.

1. 5,10-Methylenetetrahydrofolate:dUMP C-methyltransferase, EC 2.1.1.45
   (6R)-5,10-methylenetetrahydrofolate + dUMP <=> dTMP + dihydrofolate(2-)  (intracellular)
   Genes: COCOR_06488
   KEGG R02101

2. 5,6,7,8-tetrahydrofolate:NAD+ oxidoreductase, EC 1.5.1.3
   H(+) + NADH(2-) + dihydrofolate(2-) <=> (6S)-5,6,7,8-tetrahydrofolate + NAD(+)  (intracellular)
   Genes: COCOR_06489
   KEGG R00936

3. dihydrofolate:NAD+ oxidoreductase, EC 1.5.1.3
   H(+) + NADH(2-) + folate <=> dihydrofolate(2-) + NAD(+)  (intracellular)
   Genes: COCOR_06489
   KEGG R02235

4. 5,6,7,8-tetrahydrofolate:NADP+ oxidoreductase, EC 1.5.1.3
   H(+) + dihydrofolate(2-) + NADPH <=> NADP(+) + (6S)-5,6,7,8-tetrahydrofolate  (intracellular)
   Genes: COCOR_06489
   KEGG R00939

5. dihydrofolate:NADP+ oxidoreductase, EC 1.5.1.3
   H(+) + NADPH + folate <=> dihydrofolate(2-) + NADP(+)  (intracellular)
   Genes: COCOR_06489
   KEGG R02236

6. 5-methyltetrahydrofolate:NADP+ oxidoreductase, EC 1.5.1.20, 1.7.99.5
   H(+) + (6R)-5,10-methylenetetrahydrofolate + NADPH <=> 5-methyltetrahydrofolate(2-) + NADP(+)  (intracellular)
   Genes: COCOR_05004
   KEGG R01224

7. 5-Methyltetrahydrofolate:L-homocysteine S-methyltransferase, EC 2.1.1.13, 2.1.1.14
   L-methionine zwitterion + (6S)-5,6,7,8-tetrahydrofolate <=> homocysteine zwitterion + 5-methyltetrahydrofolate(2-)  (intracellular)
   Genes: COCOR_01995
   KEGG R00946

8. 5-methyltetrahydrofolate:NAD+ oxidoreductase, EC 1.5.1.20
   H(+) + NADH(2-) + (6R)-5,10-methylenetetrahydrofolate <=> 5-methyltetrahydrofolate(2-) + NAD(+)  (intracellular)
   Genes: COCOR_05004
   KEGG R07168

9. 5-methyltetrahydrofolate:ferredoxin oxidoreductase, EC 1.5.7.1
   2 H(+) + 2 reduced ferredoxin + (6R)-5,10-methylenetetrahydrofolate <=> 2 oxidized ferredoxin + 5-methyltetrahydrofolate(2-)  (intracellular)
   Genes: COCOR_05004
   KEGG R01217

10. 5,6,7,8-tetrahydrofolate:NAD+ oxidoreductase, EC 1.5.1.3
   2 H(+) + 2 NADH(2-) + folate <=> (6S)-5,6,7,8-tetrahydrofolate + 2 NAD(+)  (intracellular)
   Genes: COCOR_06489
   KEGG R00937

11. 5,10-methylenetetrahydrofolate:NAD+ oxidoreductase, EC 1.5.1.15, 1.5.1.5
   (6R)-5,10-methylenetetrahydrofolate + NAD(+) <=> NADH(2-) + (6R)-5,10-methenyltetrahydrofolate  (intracellular)
   Genes: COCOR_05017
   KEGG R01218

12. R04326, EC 2.1.2.2
   H2O + N(1)-(5-phospho-D-ribosyl)glycinamide(1-) + (6R)-5,10-methenyltetrahydrofolate <=> 2 H(+) + N(2)-formyl-N(1)-(5-phospho-D-ribosyl)glycinamide(2-) + (6S)-5,6,7,8-tetrahydrofolate  (intracellular)
   Genes: COCOR_05337
   KEGG R04326

13. 10-Formyltetrahydrofolate:5'-phosphoribosylglycinamide formyltransferase, EC 2.1.2.2
   H(+) + N(2)-formyl-N(1)-(5-phospho-D-ribosyl)glycinamide(2-) + (6S)-5,6,7,8-tetrahydrofolate <=> 10-formyltetrahydrofolate(2-) + N(1)-(5-phospho-D-ribosyl)glycinamide(1-)  (intracellular)
   Genes: COCOR_05337 or COCOR_05158 or COCOR_07856
   KEGG R04325

14. 10-Formyltetrahydrofolate:5'-phosphoribosyl-5-amino-4-imidazolecarboxamide formyltransferase, EC 2.1.2.3
   10-formyltetrahydrofolate(2-) + 5-amino-1-(5-phospho-D-ribosyl)imidazole-4-carboxamide(2-) <=> 5-formamido-1-(5-phospho-D-ribosyl)imidazole-4-carboxamide(2-) + (6S)-5,6,7,8-tetrahydrofolate  (intracellular)
   Genes: COCOR_05158 or COCOR_05337 or COCOR_07856
   KEGG R04560

15. 5,10-Methylenetetrahydrofolate:glycine hydroxymethyltransferase, EC 2.1.2.1
   (6R)-5,10-methylenetetrahydrofolate + H2O + glycine <=> L-serine + (6S)-5,6,7,8-tetrahydrofolate  (intracellular)
   Genes: COCOR_02630 or COCOR_05003
   KEGG R00945

16. S-aminomethyldihydrolipoylprotein:(6S)-tetrahydrofolate aminomethyltransferase (ammonia-forming), EC 2.1.2.10
   NH4(+) + dihydrolipoylprotein + (6R)-5,10-methylenetetrahydrofolate <=> (6S)-5,6,7,8-tetrahydrofolate + S(8)-aminomethyldihydrolipoylprotein  (intracellular)
   Genes: COCOR_05003 or COCOR_02630
   KEGG R04125

17. 10-Formyltetrahydrofolate amidohydrolase, EC 3.5.1.10
   H2O + 10-formyltetrahydrofolate(2-) <=> H(+) + formate + (6S)-5,6,7,8-tetrahydrofolate  (intracellular)
   Genes: COCOR_01524
   KEGG R00944

18. Formate:tetrahydrofolate ligase (ADP-forming), EC 3.5.4.9, 6.3.4.3
   ATP + formate + (6S)-5,6,7,8-tetrahydrofolate <=> 10-formyltetrahydrofolate(2-) + ADP + phosphate  (intracellular)
   Genes: COCOR_07856 or COCOR_05158 or COCOR_05337
   KEGG R00943

19. 5,10-Methenyltetrahydrofolate 5-hydrolase (decyclizing), EC 3.5.4.9, 6.3.4.3
   H2O + (6R)-5,10-methenyltetrahydrofolate <=> H(+) + 10-formyltetrahydrofolate(2-)  (intracellular)
   Genes: COCOR_05017
   KEGG R01655

20. 10-Formyltetrahydrofolate:L-methionyl-tRNA N-formyltransferase, EC 2.1.2.9
   (6S)-5,6,7,8-tetrahydrofolate + N-formylmethionyl-tRNA(fMet) <=> 10-formyltetrahydrofolate(2-) + Met-tRNA(Met)  (intracellular)
   Genes: COCOR_01301
   KEGG R03940

21. 5,6,7,8-tetrahydrofolate:NADP+ oxidoreductase, EC 1.5.1.3
   2 H(+) + 2 NADPH + folate <=> 2 NADP(+) + (6S)-5,6,7,8-tetrahydrofolate  (intracellular)
   Genes: COCOR_06489
   KEGG R00940

22. 5,10-methylenetetrahydrofolate:NADP+ oxidoreductase, EC 1.5.1.5
   (6R)-5,10-methylenetetrahydrofolate + NADP(+) <=> (6R)-5,10-methenyltetrahydrofolate + NADPH  (intracellular)
   Genes: COCOR_05017
   KEGG R01220

23. 5-Formyltetrahydrofolate cyclo-ligase (ADP-forming), EC 6.3.3.2
   H(+) + ATP + 5-Formyltetrahydrofolate <=> H(+) + (6R)-5,10-methenyltetrahydrofolate + ADP + phosphate  (intracellular)
   Genes: COCOR_05079
   KEGG R02301

24. S-Aminomethyldihydrolipoylprotein:(6S)-tetrahydrofolate aminomethyltransferase (ammonia-forming), EC 2.1.2.10
   H2O + (6R)-5,10-methenyltetrahydrofolate <=> H(+) + 5-Formyltetrahydrofolate  (intracellular)
   Genes: COCOR_05003
   KEGG R02300

25. 5,10-Methylenetetrahydrofolate:D-alanine 2-hydroxymethyltransferase, EC 2.1.2.7
   D-alanine zwitterion + (6R)-5,10-methylenetetrahydrofolate + H2O <=> 2-methylserine zwitterion + (6S)-5,6,7,8-tetrahydrofolate  (intracellular)
   Genes: COCOR_02630 or COCOR_05003
   KEGG R01225